Fatty acid oxidation in Pseudomonas sp HPB0071
Subsystem of AGORA2 Pseudomonas sp HPB0071, a genome-scale metabolic model of Pseudomonas sp HPB0071, version 2.01. It holds 22 reactions and 14 genes.
Reactions are grouped by the subsystem they have in other AGORA2 strains.

reaction | equation | compartment | EC | gene rule | PMID
2-acyl-glycerophospho-ethanolamine acyltransferase (n-C18:1) | 2-Acyl-sn-glycero-3-phosphoethanolamine (n-C18:1) + ATP + octadecenoate (n-C18:1) -> AMP + phosphatidylethanolamine (dioctadec-11-enoyl, n-C18:1) + Diphosphate | cytoplasm | - | HMPREF1487_RS03190 or HMPREF1487_RS08475 or HMPREF1487_RS08475 | -
2-acyl-glycerophospho-glycerol acyltransferase (n-C16:1) | 2-Acyl-sn-glycero-3-phosphoglycerol (n-C16:1) + ATP + Hexadecenoate (n-C16:1) -> AMP + Phosphatidylglycerol (dihexadec-9-enoyl, n-C16:1) + Diphosphate | cytoplasm | - | HMPREF1487_RS03190 or HMPREF1487_RS08475 or HMPREF1487_RS08475 | -
2-acyl-glycerophospho-glycerol acyltransferase (n-C18:1) | 2-Acyl-sn-glycero-3-phosphoglycerol (n-C18:1) + ATP + octadecenoate (n-C18:1) -> AMP + Phosphatidylglycerol (dioctadec-11-enoyl, n-C18:1) + Diphosphate | cytoplasm | - | HMPREF1487_RS03190 or HMPREF1487_RS08475 or HMPREF1487_RS08475 | -
acetyl-CoA C-acyltransferase (butanoyl-CoA) (r) | Acetyl-CoA + Butanoyl-CoA <-> 3-Oxohexanoyl-CoA + CoA | cytoplasm | 2.3.1.16 | HMPREF1487_RS06915 or HMPREF1487_RS18540 or HMPREF1487_RS15865 or HMPREF1487_RS18540 or HMPREF1487_RS14145 | -
acetyl-CoA C-acyltransferase (hexanoyl-CoA) (r) | Acetyl-CoA + Hexanoyl-CoA (n-C6:0CoA) <-> 3-Oxooctanoyl-CoA + CoA | cytoplasm | 2.3.1.16 | HMPREF1487_RS06915 or HMPREF1487_RS18540 or HMPREF1487_RS15865 | -
acetyl-CoA C-acyltransferase (octanoyl-CoA) (r) | Acetyl-CoA + Octanoyl-CoA (n-C8:0CoA) <-> 3-Oxodecanoyl-CoA + CoA | cytoplasm | 2.3.1.16 | HMPREF1487_RS18540 or HMPREF1487_RS15865 or HMPREF1487_RS06915 or HMPREF1487_RS06915 or HMPREF1487_RS15865 or HMPREF1487_RS18540 | -
acetyl-CoA C-acyltransferase (decanoyl-CoA) (r) | Acetyl-CoA + Decanoyl-CoA (n-C10:0CoA) <-> 3-Oxododecanoyl-CoA + CoA | cytoplasm | 2.3.1.16 | HMPREF1487_RS18540 or HMPREF1487_RS15865 or HMPREF1487_RS06915 or HMPREF1487_RS15865 or HMPREF1487_RS18540 or HMPREF1487_RS06915 | -
acetyl-CoA C-acyltransferase (dodecanoyl-CoA) (r) | Acetyl-CoA + Dodecanoyl-CoA (n-C12:0CoA) <-> 3-Oxotetradecanoyl-CoA + CoA | cytoplasm | 2.3.1.16 | HMPREF1487_RS06915 or HMPREF1487_RS18540 or HMPREF1487_RS15865 or HMPREF1487_RS06915 or HMPREF1487_RS18540 or HMPREF1487_RS15865 | -
acetyl-CoA C-acyltransferase (tetradecanoyl-CoA) (r) | Acetyl-CoA + Tetradecanoyl-CoA (n-C14:0CoA) <-> 3-oxopalmitoyl-CoA(4-) + CoA | cytoplasm | 2.3.1.16 | HMPREF1487_RS18540 or HMPREF1487_RS15865 or HMPREF1487_RS06915 | -
Acetyl Coenzyme A Carboxylase | Acetyl-CoA + ATP + Bicarbonate -> ADP + H+ + Malonyl-CoA + phosphate | cytoplasm | 6.4.1.2 | HMPREF1487_RS02080 or HMPREF1487_RS14395 | -
Malonyl Coenzyme A-Acp Transacylase | acyl carrier protein + Malonyl-CoA <-> CoA + Malonyl-[acyl-carrier protein] | cytoplasm | 2.3.1.85 | HMPREF1487_RS16045 or HMPREF1487_RS22065 or HMPREF1487_RS19920 or HMPREF1487_RS16055 or HMPREF1487_RS18060 | -
Acetyl Coenzyme A Acp Transacylase | acyl carrier protein + Acetyl-CoA <-> Acetyl-ACP + CoA | cytoplasm | 2.3.1.38 | HMPREF1487_RS19920 or HMPREF1487_RS18060 or HMPREF1487_RS16055 | -
fatty-acid-CoA thioesterase (dodecanoate) | Dodecanoyl-CoA (n-C12:0CoA) + H2O -> CoA + laurate + H+ | cytoplasm | 3.1.2.2 | HMPREF1487_RS14815 | -
fatty-acid-CoA thioesterase (tetradecenoate) | H2O + Tetradecenoyl-CoA (n-C14:1CoA) -> CoA + H+ + tetradecenoate (n-C14:1) | cytoplasm | - | HMPREF1487_RS14815 | -
2-acyl-glycerophospho-ethanolamine acyltransferase (n-C14:1) | 2-Acyl-sn-glycero-3-phosphoethanolamine (n-C14:1) + ATP + tetradecenoate (n-C14:1) -> AMP + phosphatidylethanolamine (ditetradec-7-enoyl, n-C14:1) + Diphosphate | cytoplasm | - | HMPREF1487_RS03190 or HMPREF1487_RS08475 or HMPREF1487_RS08475 | -
fatty-acid-CoA thioesterase (hexadecanoate) | H2O + Palmitoyl-CoA (n-C16:0CoA) -> CoA + H+ + Hexadecanoate (n-C16:0) | cytoplasm | 3.1.2.2, 3.1.2.22 | HMPREF1487_RS14815 | -
2-acyl-glycerophospho-ethanolamine acyltransferase (n-C16:0) | 2-Acyl-sn-glycero-3-phosphoethanolamine (n-C16:0) + ATP + Hexadecanoate (n-C16:0) -> AMP + phosphatidylethanolamine (dihexadecanoyl, n-C16:0) + Diphosphate | cytoplasm | 2.3.1.40 | HMPREF1487_RS03190 or HMPREF1487_RS08475 or HMPREF1487_RS08475 | -
2-acyl-glycerophospho-glycerol acyltransferase (n-C16:0) | 2-Acyl-sn-glycero-3-phosphoglycerol (n-C16:0) + ATP + Hexadecanoate (n-C16:0) -> AMP + Phosphatidylglycerol (dihexadecanoyl, n-C16:0) + Diphosphate | cytoplasm | - | HMPREF1487_RS08475 or HMPREF1487_RS03190 or HMPREF1487_RS08475 | -
fatty-acid-CoA thioesterase (octadecanoate) | H2O + Stearoyl-CoA (n-C18:0CoA) -> CoA + H+ + octadecanoate (n-C18:0) | cytoplasm | 3.1.2.2 | HMPREF1487_RS14815 | -
2-acyl-glycerophospho-ethanolamine acyltransferase (n-C18:0) | 2-Acyl-sn-glycero-3-phosphoethanolamine (n-C18:0) + ATP + octadecanoate (n-C18:0) -> AMP + phosphatidylethanolamine (dioctadecanoyl, n-C18:0) + Diphosphate | cytoplasm | 2.3.1.40 | HMPREF1487_RS08475 or HMPREF1487_RS03190 or HMPREF1487_RS08475 | -
2-acyl-glycerophospho-glycerol acyltransferase (n-C18:0) | 2-Acyl-sn-glycero-3-phosphoglycerol (n-C18:0) + ATP + octadecanoate (n-C18:0) -> AMP + Phosphatidylglycerol (dioctadecanoyl, n-C18:0) + Diphosphate | cytoplasm | - | HMPREF1487_RS03190 or HMPREF1487_RS08475 or HMPREF1487_RS08475 | -
fatty-acid-CoA thioesterase (tetradecanoate) | H2O + Tetradecanoyl-CoA (n-C14:0CoA) -> CoA + H+ + tetradecanoate (n-C14:0) | cytoplasm | 3.1.2.2 | HMPREF1487_RS14815 | -